One subsystem of Path2Models BMID000000141236, a genome-scale metabolic model of Streptococcus pyogenes serotype M5 (strain Manfredo): 1 reaction and 4 genes.
The model assigns no subsystems; reactions are grouped by the KEGG pathway of their KEGG reaction, so a group may be only a fragment of its pathway. Arrows are two-way because the pipeline did not curate directions.

reaction | equation | compartment | EC | gene rule | PMID
Acetyl-CoA:carbon-dioxide ligase (ADP-forming) | H(+) + malonyl-CoA(5-) + ADP + phosphate <=> acetyl-CoA(4-) + ATP + bicarbonate | intracellular | 6.4.1.2 | SpyM50357 or SpyM50359 or SpyM50360 or SpyM50361 | -

Subsystem: Tetracycline biosynthesis